Path2Models BMID000000141854: Cysteine and methionine metabolism
Organism: Bacillus anthracis (strain A0248)
47 reactions and 50 genes.
The model assigns no subsystems; reactions are grouped by the KEGG pathway of their KEGG reaction, so a group may be only a fragment of its pathway. Arrows are two-way because the pipeline did not curate directions.

1. ATP:L-aspartate 4-phosphotransferase (MNXR861_i), EC 2.7.2.4
   ATP + L-aspartate(1-) <-> 4-phosphonato-L-aspartic acid(2-) + ADP  (intracellular)
   Genes: BAA_1880 or BAA_3962

2. L-Aspartate-4-semialdehyde:NADP+ oxidoreductase (phosphorylating) (MNXR832_i), EC 1.2.1.11
   H(+) + 4-phosphonato-L-aspartic acid(2-) + NADPH <-> L-aspartate 4-semialdehyde + NADP(+) + phosphate  (intracellular)
   Genes: BAA_2494 or BAA_3963

3. L-Homoserine:NAD+ oxidoreductase (MNXR3044_i), EC 1.1.1.3
   H(+) + NADH(2-) + L-aspartate 4-semialdehyde <-> L-homoserine zwitterion + NAD(+)  (intracellular)
   Genes: BAA_2036 or BAA_2671 or BAA_5681

4. L-homoserine:NADP+ oxidoreductase (MNXR3045_i), EC 1.1.1.3
   H(+) + L-aspartate 4-semialdehyde + NADPH <-> L-homoserine zwitterion + NADP(+)  (intracellular)
   Genes: BAA_2036 or BAA_2671 or BAA_5681

5. Acetyl-CoA:L-homoserine O-acetyltransferase (MNXR3046_i), EC 2.3.1.31
   CoA + O-acetyl-L-homoserine zwitterion <-> acetyl-CoA(4-) + L-homoserine zwitterion  (intracellular)
   Genes: BAA_4994

6. acetyl-CoA:L-serine O-acetyltransferase (MNXR4808_i), EC 2.3.1.30
   CoA + O-acetyl-L-serine zwitterion <-> acetyl-CoA(4-) + L-serine  (intracellular)
   Genes: BAA_0104

7. L-Serine hydro-lyase (MNXR4815_i), EC 4.3.1.17
   2-aminoacrylic acid + H2O <-> L-serine  (intracellular)
   Genes: BAA_3344 or BAA_3345 or BAA_4382 or BAA_4383

8. Succinyl-CoA:L-homoserine O-succinyltransferase (MNXR3051_i), EC 2.3.1.46
   CoA + O-succinyl-L-homoserinate(1-) <-> L-homoserine zwitterion + succinyl-CoA(5-)  (intracellular)
   Genes: BAA_5682

9. 3-Mercaptolactate:NAD+ oxidoreductase (MNXR31849_i), EC 1.1.1.27
   H(+) + NADH(2-) + 3-mercaptopyruvate <-> NAD(+) + 3-Mercaptolactate  (intracellular)
   Genes: BAA_1993 or BAA_5136 or BAA_5272

10. 5-Methylthio-5-deoxy-D-ribose-1-phosphate ketol-isomerase (MNXR3650_i), EC 5.3.1.23
   S-methyl-5-thio-alpha-D-ribose 1-phosphate(2-) <-> S-methyl-5-thio-D-ribulose 1-phosphate(2-)  (intracellular)
   Genes: BAA_0404 or BAA_4272

11. S-methyl-5-thio-D-ribulose-1-phosphate hydro-lyase (MNXR3469_i), EC 4.2.1.109
   H2O + 5-(methylsulfanyl)-2,3-dioxopentyl phosphate(2-) <-> S-methyl-5-thio-D-ribulose 1-phosphate(2-)  (intracellular)
   Genes: BAA_4280

12. ATP:S5-methyl-5-thio-D-ribose 1-phosphotransferase (MNXR55736_i), EC 2.7.1.100
   H(+) + S-methyl-5-thio-alpha-D-ribose 1-phosphate(2-) + ADP <-> ATP + 5-S-methyl-5-thio-alpha-D-ribofuranose  (intracellular)
   Genes: BAA_0403 or BAA_4273

13. Methylthioadenosine methylthioribohydrolase (MNXR55735_i), EC 3.2.2.16, 3.2.2.9
   adenine + 5-S-methyl-5-thio-alpha-D-ribofuranose <-> 5'-S-methyl-5'-thioadenosine + H2O  (intracellular)
   Genes: BAA_2623 or BAA_4622

14. S-adenosylmethioninamine:putrescine 3-aminopropyltransferase (MNXR4892_i), EC 2.5.1.16
   H(+) + spermidine(3+) + 5'-S-methyl-5'-thioadenosine <-> putrescine + S-adenosylmethioninaminium  (intracellular)
   Genes: BAA_5473 or BAA_5644

15. S-adenosyl-L-methionine carboxy-lyase [(5-deoxy-5-adenosyl)(3-aminopropyl)methylsulfonium-forming] (MNXR484_i), EC 4.1.1.50
   H(+) + S-adenosyl-L-methionine <-> CO(2) + S-adenosylmethioninaminium  (intracellular)
   Genes: BAA_4836 or BAA_5474

16. S-adenosylmethioninamine:spermidine 3-aminopropyltransferase (MNXR4895_i), EC 2.5.1.16, 2.5.1.22
   H(+) + 5'-S-methyl-5'-thioadenosine + spermine(4+) <-> spermidine(3+) + S-adenosylmethioninaminium  (intracellular)
   Genes: BAA_5473 or BAA_5644

17. L-cystathionine L-homocysteine-lyase (deaminating; pyruvate-forming) (MNXR1361_i), EC 4.4.1.8
   H2O + L-cystathionine dizwitterion <-> homocysteine zwitterion + NH4(+) + pyruvate  (intracellular)
   Genes: BAA_4500 or BAA_4620 or BAA_5174

18. 5-Methyltetrahydrofolate:L-homocysteine S-methyltransferase (MNXR3495_i), EC 2.1.1.13, 2.1.1.14
   L-methionine zwitterion + (6S)-5,6,7,8-tetrahydrofolate <-> homocysteine zwitterion + 5-methyltetrahydrofolate(2-)  (intracellular)
   Genes: BAA_4495 or BAA_4241 or BAA_4496

19. 5-Methyltetrahydropteroyltri-L-glutamate:L-homocysteine S-methyltransferase (MNXR7613_i), EC 2.1.1.14
   homocysteine zwitterion + 5-methyltetrahydropteroyltri-L-glutamate(4-) <-> tetrahydropteroyltri-L-glutamate(4-) + L-methionine zwitterion  (intracellular)
   Genes: BAA_4241 or BAA_4495 or BAA_4496

20. R07396 (MNXR32571_i), EC 2.6.1.2, 2.6.1.42, 2.6.1.5, 2.6.1.57, 2.6.1.6, 2.6.1.73
   4-methylthio-2-oxobutanoate + L-glutamate <-> 2-oxoglutarate + L-methionine zwitterion  (intracellular)
   Genes: BAA_4276

21. L-cysteate:2-oxoglutarate aminotransferase (MNXR31786_i), EC 2.6.1.1
   2-oxoglutarate + L-cysteate(1-) <-> 3-sulfonatopyruvate(2-) + L-glutamate  (intracellular)
   Genes: BAA_1635

22. 3-sulfino-L-alanine:2-oxoglutarate aminotransferase (MNXR54915_i), EC 2.6.1.-, 2.6.1.1
   2-oxoglutarate + 3-sulfino-L-alanine <-> 3-sulfinyl-pyruvate + L-glutamate  (intracellular)
   Genes: BAA_1635

23. L-Cysteine:2-oxoglutarate aminotransferase (MNXR30967_i), EC 2.6.1.1, 2.6.1.3
   2-oxoglutarate + L-cysteine zwitterion <-> 3-mercaptopyruvate + L-glutamate  (intracellular)
   Genes: BAA_1635

24. 3-Mercaptopyruvate:cyanide sulfurtransferase (MNXR5885_i), EC 2.8.1.2
   pyruvate + trioxidosulfanidosulfate(1-) <-> 3-mercaptopyruvate + HSO(3)(-)  (intracellular)
   Genes: BAA_1668

25. L-cysteine:2-oxoglutarate aminotransferase (MNXR1357_i), EC 2.6.1.1
   2-oxoglutarate + L-cysteine zwitterion <-> 3-mercaptopyruvate + glutamate(1-)  (intracellular)
   Genes: BAA_1635

26. O-acetyl-L-homoserine acetate-lyase (L-homocysteine forming) (MNXR14935_i), EC 2.5.1.49
   H(+) + thioredoxin + trioxidosulfanidosulfate(1-) + O-acetyl-L-homoserine zwitterion <-> homocysteine zwitterion + thioredoxin disulfide + acetate + HSO(3)(-)  (intracellular)
   Genes: BAA_4499 or BAA_5683

27. O3-acetyl-L-serine:hydrogen-sulfide 2-amino-2-carboxyethyltransferase (MNXR30965_i), EC 2.5.1.47, 2.5.1.49, 2.5.1.65, 4.2.99.8
   acetate + L-cysteine zwitterion <-> O-acetyl-L-serine zwitterion + hydrogen sulfide  (intracellular)
   Genes: BAA_0080 or BAA_1902 or BAA_4621

28. O4-succinyl-L-homoserine:hydrogen sulfide S-(3-amino-3-carboxypropyl)transferase (MNXR32404_i), EC 2.5.1.-, 2.5.1.48, 4.2.99.9
   O-succinyl-L-homoserinate(1-) + hydrogen sulfide <-> homocysteine zwitterion + succinate(2-)  (intracellular)
   Genes: BAA_4499

29. S-Adenosyl-L-methionine:L-homocysteine S-methyltransferase (MNXR2929_i), EC 2.1.1.-, 2.1.1.10
   H(+) + S-adenosyl-L-homocysteine + L-methionine zwitterion <-> homocysteine zwitterion + S-adenosyl-L-methionine  (intracellular)
   Genes: BAA_4496 or BAA_4241 or BAA_4495

30. ATP:L-methionine S-adenosyltransferase (MNXR3487_i), EC 2.5.1.6
   H2O + ATP + L-methionine zwitterion <-> diphosphate(3-) + S-adenosyl-L-methionine + phosphate  (intracellular)
   Genes: BAA_5031

31. S-Adenosyl-L-methionine:DNA (cytosine-5-)-methyltransferase (MNXR59724_i), EC 2.1.1.37
   H(+) + a DNA 5-methylcytosine + S-adenosyl-L-homocysteine <-> DNA-Cytosines + S-adenosyl-L-methionine  (intracellular)
   Genes: BAA_3836

32. S-(5-deoxy-D-ribos-5-yl)-L-homocysteine homocysteine-lyase [(4S)-4,5-dihydroxypentan-2,3-dione-forming] (MNXR4623_i), EC 4.4.1.21
   homocysteine zwitterion + (S)-4,5-dihydroxypentane-2,3-dione <-> S-(5-deoxy-D-ribos-5-yl)-L-homocysteine zwitterion  (intracellular)
   Genes: BAA_5058

33. S-Adenosyl-L-homocysteine homocysteinylribohydrolase (MNXR579_i), EC 3.2.2.9
   adenine + S-(5-deoxy-D-ribos-5-yl)-L-homocysteine zwitterion <-> S-adenosyl-L-homocysteine + H2O  (intracellular)
   Genes: BAA_2623 or BAA_4622

34. O-acetyl-L-homoserine:hydrogen sulfide S-(3-amino-3-carboxypropyl)transferase (MNXR30666_i), EC 2.5.1.49, 4.2.99.10, 4.2.99.8
   O-acetyl-L-homoserine zwitterion + hydrogen sulfide <-> homocysteine zwitterion + acetate  (intracellular)
   Genes: BAA_5683 or BAA_4499

35. O-Acetyl-L-homoserine succinate-lyase (adding cysteine) (MNXR3488_i), EC 2.5.1.48, 2.5.1.49, 4.2.99.9
   H(+) + acetate + L-cystathionine dizwitterion <-> L-cysteine zwitterion + O-acetyl-L-homoserine zwitterion  (intracellular)
   Genes: BAA_4499

36. L-Cysteine hydrogen-sulfide-lyase (deaminating; pyruvate-forming) (MNXR32753_i), EC 4.1.99.1, 4.4.1.1, 4.4.1.8
   H2O + L-cysteine zwitterion <-> H(+) + NH4(+) + pyruvate + hydrogen sulfide  (intracellular)
   Genes: BAA_4500 or BAA_4620 or BAA_5174

37. D-cysteine sulfide-lyase (deaminating; pyruvate-forming) (MNXR33930_i), EC 4.4.1.15
   H2O + D-cysteine zwitterion <-> H(+) + NH4(+) + pyruvate + hydrogen sulfide  (intracellular)
   Genes: BAA_3282

38. L-methionine methanethiol-lyase (deaminating;2-oxobutanoate-forming) (MNXR3491_i), EC 4.4.1.11
   H2O + L-methionine zwitterion <-> NH4(+) + 2-oxobutanoate + methanethiol  (intracellular)
   Genes: BAA_4918

39. O-Succinyl-L-homoserine succinate-lyase (deaminating; 2-oxobutanoate-forming) (MNXR4845_i), EC 2.5.1.48, 4.2.99.9
   H(+) + H2O + O-succinyl-L-homoserinate(1-) <-> 2 H(+) + NH4(+) + 2-oxobutanoate + succinate(2-)  (intracellular)
   Genes: BAA_4499

40. L-Cystine L-Cysteine-lyase (deaminating) (MNXR1351_i), EC 4.4.1.1, 4.4.1.8
   H2O + L-cystine zwitterion <-> NH4(+) + pyruvate + 3-disulfanyl-L-alanine zwitterion  (intracellular)
   Genes: BAA_4500 or BAA_4620 or BAA_5174

41. L-Methionine:oxygen oxidoreductase (deaminating) (MNXR10201_i), EC 1.4.3.2
   H2O + dioxygen + L-methionine zwitterion <-> NH4(+) + hydrogen peroxide + 4-methylthio-2-oxobutanoate  (intracellular)
   Genes: BAA_4276

42. 1,2-dihydroxy-5-(methylthio)pent-1-en-3-one:oxygen oxidoreductase (formate-forming) (MNXR57228_i), EC 1.13.11.54
   H(+) + 4-methylthio-2-oxobutanoate + formate <-> dioxygen + 1,2-dihydroxy-3-keto-5-methylthiopentene  (intracellular)
   Genes: BAA_4281

43. 2-hydroxy-5-(methylthio)-3-oxopent-1-enyl phosphate phosphohydrolase (MNXR57244_i), EC 3.1.3.77, 3.1.3.87
   H2O + 5-(methylsulfanyl)-2,3-dioxopentyl phosphate(2-) <-> H(+) + 1,2-dihydroxy-3-keto-5-methylthiopentene + phosphate  (intracellular)
   Genes: BAA_4279

44. 1,2-dihydroxy-5-(methylthio)pent-1-en-3-one:oxygen oxidoreductase (formate- and CO-forming) (MNXR60401_i), EC 1.13.11.53
   H(+) + dioxygen + 1,2-dihydroxy-3-keto-5-methylthiopentene <-> H(+) + 3-(methylthio)propionate + carbon monoxide(1+) + formate  (intracellular)
   Genes: BAA_4281

45. O-Succinyl-L-homoserine succinate-lyase (adding cysteine) (MNXR4843_i), EC 2.5.1.48, 4.2.99.9
   H(+) + succinate(2-) + L-cystathionine dizwitterion <-> L-cysteine zwitterion + O-succinyl-L-homoserinate(1-)  (intracellular)
   Genes: BAA_4499

46. Trimethylaminoacetate:L-homosysteine S-methyltransferase (MNXR949_i), EC 2.1.1.5
   homocysteine zwitterion + betaine <-> N,N-dimethylglycine zwitterion + L-methionine zwitterion  (intracellular)
   Genes: BAA_4241 or BAA_4495 or BAA_4496

47. 2,3-diketo-5-methylthiopentyl-1-phosphate keto---enol-isomerase (MNXR8764_i), EC 3.1.3.77, 5.3.2.-, 5.3.2.5
   5-(methylsulfanyl)-2,3-dioxopentyl phosphate(2-) <-> 5-(methylsulfanyl)-2,3-dioxopentyl phosphate(2-)  (intracellular)
   Genes: BAA_4278

Genes: BAA_1880, BAA_3962, BAA_2494, BAA_3963, BAA_2036, BAA_2671, BAA_5681, BAA_4276, BAA_4279, BAA_4281, BAA_4278, BAA_4280, BAA_0404, BAA_4272, BAA_0403, BAA_4273, BAA_2623, BAA_4622, BAA_5473, BAA_5644, BAA_4836, BAA_5474, BAA_4495, BAA_4241, BAA_4496, BAA_4500, BAA_4620, BAA_5174, BAA_5031, BAA_3836, BAA_5058, BAA_4499, BAA_4918, BAA_0080, BAA_1902, BAA_4621, BAA_0104, BAA_3344, BAA_3345, BAA_4382, BAA_4383, BAA_1635, BAA_3282, BAA_1668, BAA_1993, BAA_5136, BAA_5272, BAA_4994, BAA_5682, BAA_5683